Fatty acid metabolism in an organism or community that the file does not name
Subsystem of new_model_v3 (LewisLabUCSD/celegans_reconciliation), a genome-scale metabolic model of an organism or community that the file does not name. It holds 35 reactions and 40 genes.

reaction | equation | compartment | EC | gene rule | PMID
RM00238: Acetyl-CoA:acetyl-CoA C-acetyltransferase | 2 Acetyl-CoA ⇌ CoA + Acetoacetyl-CoA | mitochondrion | - | T02G5.4 or T02G5.7 or T02G5.8 | -
RM01975: (S)-3-Hydroxybutanoyl-CoA:NAD+ oxidoreductase | NADH + H+ + Acetoacetyl-CoA ⇌ NAD+ + (S)-3-Hydroxybutanoyl-CoA | mitochondrion | - | B0272.3 or F54C8.1 or F01G10.2 or F01G10.3 | -
RM03026: (S)-3-Hydroxybutanoyl-CoA hydro-lyase | (S)-3-Hydroxybutanoyl-CoA ⇌ H2O + Crotonoyl-CoA | mitochondrion | - | (T05G5.6 or Y105E8A.4) or (T08B2.7 or ech-1) or F43H9.1 or F56B3.5 | -
RM01175: Butanoyl-CoA:oxygen 2-oxidoreductase | Electron transfer flavoprotein oxidized + Butanoyl-CoA ⇌ Electron transfer flavoprotein reduced + Crotonoyl-CoA | mitochondrion | - | (T25G12.5 or K05F1.3 or C55B7.40) or (C55B7.4 or C17C3.12) | -
RM01282: Palmitoyl-CoA:oxygen 2-oxidoreductase | Electron transfer flavoprotein oxidized + Palmitoyl-CoA (n-C16:0CoA) ⇌ Electron transfer flavoprotein reduced + trans-Hexadec-2-enoyl-CoA | mitochondrion | - | (T25G12.5 or K05F1.3 or C55B7.40) or C55B7.42 | -
RM03990: Tetradecanoyl-CoA:(acceptor) 2,3-oxidoreductase | Electron transfer flavoprotein oxidized + Tetradecanoyl-CoA (n-C14:0CoA) ⇌ Electron transfer flavoprotein reduced + trans-Tetradec-2-enoyl-CoA | mitochondrion | - | (T25G12.5 or K05F1.3 or C55B7.40) or C55B7.42 | -
RM03857: Lauroyl-CoA:(acceptor) 2,3-oxidoreductase | Electron transfer flavoprotein oxidized + Dodecanoyl-CoA (n-C12:0CoA) ⇌ Electron transfer flavoprotein reduced + trans-Dodec-2-enoyl-CoA | mitochondrion | - | T25G12.5 or K05F1.3 or C55B7.40 | -
RM04754: Decanoyl-CoA:(acceptor) 2,3-oxidoreductase | Electron transfer flavoprotein oxidized + decanoyl-CoA ⇌ Electron transfer flavoprotein reduced + trans-Dec-2-enoyl-CoA | mitochondrion | - | T25G12.5 or K05F1.3 or C55B7.40 | -
RM03777: Octanoyl-CoA:oxygen 2-oxidoreductase | Electron transfer flavoprotein oxidized + Octanoyl-CoA (n-C8:0CoA) ⇌ Electron transfer flavoprotein reduced + trans-Oct-2-enoyl-CoA | mitochondrion | - | (T25G12.5 or K05F1.3 or C55B7.40) or (C55B7.4 or C17C3.12) | -
RM04751: Hexanoyl-CoA:(acceptor) 2,3-oxidoreductase | Electron transfer flavoprotein oxidized + Hexanoyl-CoA (n-C6:0CoA) ⇌ Electron transfer flavoprotein reduced + trans-Hex-2-enoyl-CoA | mitochondrion | - | (T25G12.5 or K05F1.3 or C55B7.40) or (C55B7.4 or C17C3.12) | -
RM02488: Glutaryl-CoA:(acceptor) 2,3-oxidoreductase (decarboxylating) | H+ + Electron transfer flavoprotein oxidized + Glutaryl-CoA → CO2 + Electron transfer flavoprotein reduced + Crotonoyl-CoA | mitochondrion | - | F54D5.7 | -
RM01923: Palmitoyl-CoA:L-carnitine O-palmitoyltransferase II | CoA + L-Palmitoylcarnitine → Palmitoyl-CoA (n-C16:0CoA) + L-Carnitine | mitochondrion | - | R07H5.2 or Y46G5A.17 | -
RCC0055: fatty-acid--CoA ligase (dodecanoate) | ATP + CoA + Dodecanoate (n-C12:0) → AMP + Diphosphate + Dodecanoyl-CoA (n-C12:0CoA) | cytosol | - | R09E10.4 or F28F8.2 or T08B1.6 or F37C12.7 or Y76A2B.3 or Y65B4BL.5 or R07C3.4 or C46F4.2 or R09E10.3 or F47G6.2 or F11A3.1 | -
RCC0056: fatty-acid--CoA ligase (tetradecanoate) | ATP + CoA + tetradecanoate (n-C14:0) → AMP + Diphosphate + Tetradecanoyl-CoA (n-C14:0CoA) | cytosol | - | R09E10.4 or F28F8.2 or T08B1.6 or F37C12.7 or Y76A2B.3 or Y65B4BL.5 or R07C3.4 or C46F4.2 or R09E10.3 or F47G6.2 or F11A3.1 | -
RC01704: long-chain-aldehyde dehydrogenase | H2O + NAD+ + Hexadecanal ⇌ 2 H+ + NADH + Hexadecanoate (n-C16:0) | cytosol | - | T05H4.13 | -
RC01280: Palmitate:CoA ligase (AMP-forming) | ATP + CoA + Hexadecanoate (n-C16:0) → AMP + Diphosphate + Palmitoyl-CoA (n-C16:0CoA) | cytosol | - | R09E10.4 or F28F8.2 or T08B1.6 or F37C12.7 or Y76A2B.3 or Y65B4BL.5 or R07C3.4 or C46F4.2 or R09E10.3 or F47G6.2 or F11A3.1 | -
RC01923: Palmitoyl-CoA:L-carnitine O-palmitoyltransferase I | L-Carnitine + Palmitoyl-CoA (n-C16:0CoA) → CoA + L-Palmitoylcarnitine | cytosol | - | Y46G5A.17 or Y48G9A.10 or K11D12.4 or F09F3.9 or W01A11.5 or R07H5.2 | -
RCC0101: fatty-acid--CoA ligase (fa15p0iso) | ATP + CoA + Fatty acid (C15:iso) → AMP + Diphosphate + Fatty acyl (C15:iso) coa | cytosol | - | R09E10.4 or F28F8.2 or T08B1.6 or F37C12.7 or Y76A2B.3 or Y65B4BL.5 or R07C3.4 or C46F4.2 or R09E10.3 | -
RCC0102: fatty-acid--CoA ligase (fa17p0iso) | ATP + CoA + Fatty acid (C17:iso) → AMP + Diphosphate + Fatty acyl (C17:iso) coa | cytosol | - | R09E10.4 or F28F8.2 or T08B1.6 or F37C12.7 or Y76A2B.3 or Y65B4BL.5 or R07C3.4 or C46F4.2 or R09E10.3 | -
RC01998: long-chain-alcohol:NAD+ oxidoreductase | H2O + 2 NAD+ + hydroxy alkyl chain ⇌ 3 H+ + 2 NADH + R total 7 | cytosol | - | unknown gene | -
RCC0127: fatty-acid--CoA ligase (Rtotal6) | ATP + CoA + R total 6 → AMP + Diphosphate + R total 6 Coenzyme A | cytosol | - | R09E10.4 or F28F8.2 or T08B1.6 or F37C12.7 or Y76A2B.3 or Y65B4BL.5 or R07C3.4 or C46F4.2 or R09E10.3 | -
RCC0128: fatty-acid--CoA ligase (Rtotal) | ATP + CoA + R total → AMP + Diphosphate + R total Coenzyme A | cytosol | - | R09E10.4 or F28F8.2 or T08B1.6 or F37C12.7 or Y76A2B.3 or Y65B4BL.5 or R07C3.4 or C46F4.2 or R09E10.3 | -
RCC0129: fatty-acid--CoA ligase (Rtotal) | ATP + CoA + R total 3 position → AMP + Diphosphate + R total 3 Coenzyme A | cytosol | - | R09E10.4 or F28F8.2 or T08B1.6 or F37C12.7 or Y76A2B.3 or Y65B4BL.5 or R07C3.4 or C46F4.2 or R09E10.3 | -
RC00238: Acetyl-CoA:acetyl-CoA C-acetyltransferase | 2 Acetyl-CoA ⇌ CoA + Acetoacetyl-CoA | cytosol | - | T02G5.4 or T02G5.7 | -
RC01975: (S)-3-Hydroxybutanoyl-CoA:NAD+ oxidoreductase | H+ + NADH + Acetoacetyl-CoA ⇌ NAD+ + (S)-3-Hydroxybutanoyl-CoA | cytosol | - | F54C8.1 or F01G10.2 or F01G10.3 or R09B5.6 | -
RCC0130: fatty-acid--CoA ligase (vacc) | ATP + CoA + Vaccenic acid → AMP + Diphosphate + Vaccenyl coenzyme A | cytosol | - | R09E10.4 or F28F8.2 or T08B1.6 or F37C12.7 or Y76A2B.3 or Y65B4BL.5 or R07C3.4 or C46F4.2 or R09E10.3 | -
RCC0147: fatty-acid--CoA ligase (fa16p1n7) | ATP + CoA + Palmitoleic acid → AMP + Diphosphate + Palmitoleyl-coA | cytosol | - | R09E10.4 or F28F8.2 or T08B1.6 or F37C12.7 or Y76A2B.3 or Y65B4BL.5 or R07C3.4 or C46F4.2 or R09E10.3 | -
RCC0148: fatty-acid--CoA ligase (fa17c9) | ATP + CoA + cis-9,10-methylenehexadecanoic acid → AMP + Diphosphate + cis-9,10-methylenehexadecanoyl coa | cytosol | - | R09E10.4 or F28F8.2 or T08B1.6 or F37C12.7 or Y76A2B.3 or Y65B4BL.5 or R07C3.4 or C46F4.2 or R09E10.3 | -
RCC0149: fatty-acid--CoA ligase (fa19c11) | ATP + CoA + cis-11,12-methyleneoctadecanoic acid → AMP + Diphosphate + cis-11,12-methyleneoctadecanoyl coa | cytosol | - | R09E10.4 or F28F8.2 or T08B1.6 or F37C12.7 or Y76A2B.3 or Y65B4BL.5 or R07C3.4 or C46F4.2 or R09E10.3 | -
RCC0150: fatty-acid--CoA ligase (Rtotal2) | ATP + CoA + R total 2 position → AMP + Diphosphate + R total 2 coenzyme A | cytosol | - | R09E10.4 or F28F8.2 or T08B1.6 or F37C12.7 or Y76A2B.3 or Y65B4BL.5 or R07C3.4 or C46F4.2 or R09E10.3 | -
RCC0151: fatty-acid--CoA ligase (Rtotal4) | ATP + CoA + R total 4 position → AMP + Diphosphate + R total 4 coenzyme A | cytosol | - | R09E10.4 or F28F8.2 or T08B1.6 or F37C12.7 or Y76A2B.3 or Y65B4BL.5 or R07C3.4 or C46F4.2 or R09E10.3 | -
RCC0152: fatty-acid--CoA ligase (Rtotal5) | ATP + CoA + R total 5 position → AMP + Diphosphate + R total 5 coenzyme A | cytosol | - | R09E10.4 or F28F8.2 or T08B1.6 or F37C12.7 or Y76A2B.3 or Y65B4BL.5 or R07C3.4 or C46F4.2 or R09E10.3 | -
DMN0030: fa16p1n7 drain | Palmitoleic acid → | cytosol | - | NA | -
DMN0031: fa17c9 drain | cis-9,10-methylenehexadecanoic acid → | cytosol | - | NA | -
DMN0032: fa19c11 drain | cis-11,12-methyleneoctadecanoic acid → | cytosol | - | NA | -